One subsystem of Automatically generated model for Zebrafish-Brain-wt - Zebrafish-Brain-wt (SimonLammmm/ad-pd-retinoid), a genome-scale metabolic model of an organism or community that the file does not name: 87 reactions.
The model file names no subsystems; reactions are grouped by the subsystem or pathway that their identifiers have in BiGG, VMH, KEGG or MetaCyc, so a group may be only a fragment of its pathway.

- O2 [cytoplasm] -> O2 [mitochondrial matrix]. Oxygen mitochondrial transport via diffusion, no gene assigned.
- Bicarbonate [cytoplasm] <-> 3 Bicarbonate [mitochondrial matrix]. bicarbonate transport, free diffusion, no gene assigned.
- 4-Aminobutanoate [cytoplasm] <-> 4-Aminobutanoate [mitochondrial matrix]. 4-aminobutanoate mitochondrial transport via diffusion, no gene assigned.
- proton [cytoplasm] + Acetoacetate [cytoplasm] <-> H+ [mitochondrial matrix] + Acetoacetate [mitochondrial matrix]. Acetoacetate mitochondrial transport via H+ symport, no gene assigned.
- Acetaldehyde [mitochondrial matrix] <-> Acetaldehyde [cytoplasm]. acetaldehyde mitochondrial diffusion, no gene assigned.
- S-Adenosyl-L-methionine [cytoplasm] + S-Adenosyl-L-homocysteine [mitochondrial matrix] <-> S-Adenosyl-L-methionine [mitochondrial matrix] + S-Adenosyl-L-homocysteine [cytoplasm]. S-Adenosyl-L-methionine reversible transport, mitochondrial, no gene assigned.
- L-Glutamate [cytoplasm] + L-Aspartate [mitochondrial matrix] + proton [cytoplasm] <-> L-Glutamate [mitochondrial matrix] + L-Aspartate [cytoplasm] + H+ [mitochondrial matrix]. aspartate-glutamate mitochondrial shuttle, no gene assigned.
- L-Glutamate [cytoplasm] + proton [cytoplasm] <-> L-Glutamate [mitochondrial matrix] + H+ [mitochondrial matrix]. L-glutamate reversible transport via proton symport, mitochondrial, no gene assigned.
- ATP [mitochondrial matrix] + ADP [cytoplasm] -> ATP [cytoplasm] + ADP [mitochondrial matrix]. ADP/ATP transporter, mitochondrial (EC 2.7.4.6), no gene assigned.
- Beta-Alanine [cytoplasm] <-> Beta-Alanine [mitochondrial matrix]. Beta-alanine reversible mitochondrial transport (diffusion), no gene assigned.
- Phosphoenolpyruvate [mitochondrial matrix] + Citrate [cytoplasm] <-> Phosphoenolpyruvate [cytoplasm] + Citrate [mitochondrial matrix]. citrate transport, mitochondrial, no gene assigned.
- L-Malate [mitochondrial matrix] + Citrate [cytoplasm] <-> L-Malate [cytoplasm] + Citrate [mitochondrial matrix]. citrate transport, mitochondrial, no gene assigned.
- 2-Oxoglutarate [mitochondrial matrix] + L-Malate [cytoplasm] <-> 2-Oxoglutarate [cytoplasm] + L-Malate [mitochondrial matrix]. alpha-ketoglutarate/malate transporter, no gene assigned.
- Sulfite [mitochondrial matrix] + L-Malate [cytoplasm] <-> Sulfite [cytoplasm] + L-Malate [mitochondrial matrix]. Malate:sulfite antiport, mitochondrial, no gene assigned.
- Sulfate [mitochondrial matrix] + L-Malate [cytoplasm] <-> Sulfate [cytoplasm] + L-Malate [mitochondrial matrix]. Malate:sulfate antiport, mitochondrial, no gene assigned.
- L-Malate [cytoplasm] + Thiosulfate [mitochondrial matrix] <-> L-Malate [mitochondrial matrix] + Thiosulfate [cytoplasm]. Malate:thiosulfate antiport, mitochondrial, no gene assigned.
- Phosphate [mitochondrial matrix] + L-Malate [cytoplasm] <-> Phosphate [cytoplasm] + L-Malate [mitochondrial matrix]. malate transport, mitochondrial, no gene assigned.
- Fumarate [cytoplasm] + Thiosulfate [mitochondrial matrix] <-> Fumarate [mitochondrial matrix] + Thiosulfate [cytoplasm]. Fumarate:thiosulfate antiport, mitochondrial, no gene assigned.
- Sulfite [mitochondrial matrix] + Fumarate [cytoplasm] <-> Sulfite [cytoplasm] + Fumarate [mitochondrial matrix]. Fumarate:sulfite antiport, mitochondrial, no gene assigned.
- Sulfate [mitochondrial matrix] + Fumarate [cytoplasm] <-> Sulfate [cytoplasm] + Fumarate [mitochondrial matrix]. Fumarate:sulfate antiport, mitochondrial, no gene assigned.
- Phosphate [mitochondrial matrix] + Fumarate [cytoplasm] <-> Phosphate [cytoplasm] + Fumarate [mitochondrial matrix]. fumarate transport, mitochondrial, no gene assigned.
- L-Carnitine [mitochondrial matrix] -> L-Carnitine [cytoplasm]. L-carnitine transport out of mitochondria via diffusion, no gene assigned.
- Cytidine [cytoplasm] <-> Cytidine [mitochondrial matrix]. cytidine facilated transport in mitochondria, no gene assigned.
- Deoxyguanosine [cytoplasm] <-> Deoxyguanosine [mitochondrial matrix]. deoxyguanosine transport in mitochondria, no gene assigned.
- L-Glutamine [cytoplasm] -> L-Glutamine [mitochondrial matrix]. L-glutamine transport via electroneutral transporter, no gene assigned.
- Glycerol 3-phosphate [cytoplasm] -> Glycerol 3-phosphate [mitochondrial matrix]. glycerol-3-phosphate shuttle, no gene assigned.
- H2O [cytoplasm] <-> H2O [mitochondrial matrix]. H2O transport, mitochondrial, no gene assigned.
- proton [cytoplasm] -> H+ [mitochondrial matrix]. Uncoupling protein, no gene assigned.
- L-Leucine [cytoplasm] <-> L-Leucine [mitochondrial matrix]. leucine mitochondrial transport, no gene assigned.
- L-Lysine [cytoplasm] + H+ [mitochondrial matrix] <-> L-Lysine [mitochondrial matrix] + proton [cytoplasm]. Lysine mitochondrial transport via ornithine carrier, no gene assigned.
- proton [cytoplasm] + L-Lactate [cytoplasm] -> H+ [mitochondrial matrix] + L-Lactate [mitochondrial matrix]. L-lactate transport, mitochondrial, no gene assigned.
- Ornithine [mitochondrial matrix] + proton [cytoplasm] <-> Ornithine [cytoplasm] + H+ [mitochondrial matrix]. ornithine mitochondrial transport via proton antiport, no gene assigned.
- Ornithine [mitochondrial matrix] + proton [cytoplasm] + L-Citrulline [cytoplasm] <-> Ornithine [cytoplasm] + H+ [mitochondrial matrix] + L-Citrulline [mitochondrial matrix]. ornithine mitochondrial transport exchange with citruline, no gene assigned.
- L-Citrulline [mitochondrial matrix] <-> L-Citrulline [cytoplasm]. citrulline mitochondrial transport via proton antiport, no gene assigned.
- H2O [cytoplasm] + ATP [cytoplasm] + Phosphatidylcholine [mitochondrial matrix] -> ADP [cytoplasm] + Phosphate [cytoplasm] + proton [cytoplasm] + Phosphatidylcholine [cytoplasm]. phosphatidylcholine flippase, no gene assigned.
- Phosphate [cytoplasm] + proton [cytoplasm] -> Phosphate [mitochondrial matrix] + H+ [mitochondrial matrix]. phosphate transporter, mitochondrial, no gene assigned.
- Pyruvate [cytoplasm] + proton [cytoplasm] <-> Pyruvate [mitochondrial matrix] + H+ [mitochondrial matrix]. pyruvate mitochondrial transport via proton symport, no gene assigned.
- Sarcosine [cytoplasm] -> Sarcosine [mitochondrial matrix]. Sarcosine transport (mitochondrial), no gene assigned.
- Thymidine [cytoplasm] <-> Thymidine [mitochondrial matrix]. thymd transport, no gene assigned.
- proton [cytoplasm] + (S)-3-Methyl-2-oxopentanoate [cytoplasm] -> H+ [mitochondrial matrix] + (S)-3-Methyl-2-oxopentanoate [mitochondrial matrix]. 3-Methyl-2-oxopentanoate mitochondrial transport via proton symport [mitochondria], no gene assigned.
- ammonioacetone [mitochondrial matrix] -> Aminoacetone [cytoplasm]. Aminoacetone transport [mitochondria], no gene assigned.
- proton [cytoplasm] + 3-Methyl-2-oxobutanoate [cytoplasm] -> H+ [mitochondrial matrix] + 3-Methyl-2-oxobutanoate [mitochondrial matrix]. 3-methyl-2-oxobutanoate mitochondrial transport via proton symport, no gene assigned.
- Hydroxymethylglutaryl CoA C27H39N7O20P3S [cytoplasm] <-> Hydroxymethylglutaryl CoA C27H39N7O20P3S [mitochondrial matrix]. Hmgcoa transport mitochondria, no gene assigned.
- DADP [cytoplasm] + DCDP [mitochondrial matrix] -> DADP [mitochondrial matrix] + DCDP [cytoplasm]. dADP transport via dCDP antiport, no gene assigned.
- DADP [mitochondrial matrix] + DUDP [cytoplasm] -> DADP [cytoplasm] + DUDP [mitochondrial matrix]. dUDP transport via dADP antiport, no gene assigned.
- DADP [cytoplasm] + DGDP [mitochondrial matrix] -> DADP [mitochondrial matrix] + DGDP [cytoplasm]. dADP transport via dGDP antiport, no gene assigned.
- DADP [mitochondrial matrix] + DTDP [cytoplasm] -> DADP [cytoplasm] + DTDP [mitochondrial matrix]. dTDP transport via dADP antiport, no gene assigned.
- DADP [cytoplasm] + DUDP [mitochondrial matrix] -> DADP [mitochondrial matrix] + DUDP [cytoplasm]. dADP transport via dUDP antiport, no gene assigned.
- DADP [mitochondrial matrix] + DCDP [cytoplasm] -> DADP [cytoplasm] + DCDP [mitochondrial matrix]. dCDP transport via dADP antiport, no gene assigned.
- DADP [cytoplasm] + DTDP [mitochondrial matrix] -> DADP [mitochondrial matrix] + DTDP [cytoplasm]. dADP transport via dTDP antiport, no gene assigned.
- DADP [mitochondrial matrix] + DGDP [cytoplasm] -> DADP [cytoplasm] + DGDP [mitochondrial matrix]. dGDP transport via dADP antiport, no gene assigned.
- DGDP [mitochondrial matrix] + DUDP [cytoplasm] -> DGDP [cytoplasm] + DUDP [mitochondrial matrix]. dUDP transport via dGDP antiport, no gene assigned.
- DGDP [cytoplasm] + DUDP [mitochondrial matrix] -> DGDP [mitochondrial matrix] + DUDP [cytoplasm]. dGDP transport via dUDP antiport, no gene assigned.
- DGDP [mitochondrial matrix] + DTDP [cytoplasm] -> DGDP [cytoplasm] + DTDP [mitochondrial matrix]. dTDP transport via dGTP antiport, no gene assigned.
- DGDP [cytoplasm] + DTDP [mitochondrial matrix] -> DGDP [mitochondrial matrix] + DTDP [cytoplasm]. dGDP transport via dTDP antiport, no gene assigned.
- DGDP [mitochondrial matrix] + DCDP [cytoplasm] -> DGDP [cytoplasm] + DCDP [mitochondrial matrix]. dCDP transport via dGDP antiport, no gene assigned.
- DCDP [mitochondrial matrix] + DUDP [cytoplasm] -> DCDP [cytoplasm] + DUDP [mitochondrial matrix]. dUDP transport via dCDP antiport, no gene assigned.
- DCDP [cytoplasm] + DUDP [mitochondrial matrix] -> DCDP [mitochondrial matrix] + DUDP [cytoplasm]. dCDP transport via dUDP antiport, no gene assigned.
- DTDP [cytoplasm] + DCDP [mitochondrial matrix] -> DTDP [mitochondrial matrix] + DCDP [cytoplasm]. dTDP transport via dCDP antiport, no gene assigned.
- DTDP [mitochondrial matrix] + DCDP [cytoplasm] -> DTDP [cytoplasm] + DCDP [mitochondrial matrix]. dCDP transport via dTDP antiport, no gene assigned.
- DGDP [cytoplasm] + DCDP [mitochondrial matrix] -> DGDP [mitochondrial matrix] + DCDP [cytoplasm]. dGDP transport via dCDP antiport, no gene assigned.
- DGDP [mitochondrial matrix] + DUTP [cytoplasm] -> DGDP [cytoplasm] + DUTP [mitochondrial matrix]. dUTP transport via dGDP antiport, no gene assigned.
- DGDP [mitochondrial matrix] + DTTP [cytoplasm] -> DGDP [cytoplasm] + DTTP [mitochondrial matrix]. dTTP transport via dGDP antiport, no gene assigned.
- DGDP [mitochondrial matrix] + DCTP [cytoplasm] -> DGDP [cytoplasm] + DCTP [mitochondrial matrix]. dCTP transport via dGDP antiport, no gene assigned.
- DGTP [cytoplasm] + DGDP [mitochondrial matrix] -> DGTP [mitochondrial matrix] + DGDP [cytoplasm]. dGTP transport via dGDP antiport, no gene assigned.
- DATP [cytoplasm] + DGDP [mitochondrial matrix] -> DATP [mitochondrial matrix] + DGDP [cytoplasm]. dATP transport via dGDP antiport, no gene assigned.
- DATP [cytoplasm] + DCDP [mitochondrial matrix] -> DATP [mitochondrial matrix] + DCDP [cytoplasm]. dATP transport via dCDP antiport, no gene assigned.
- DUTP [cytoplasm] + DCDP [mitochondrial matrix] -> DUTP [mitochondrial matrix] + DCDP [cytoplasm]. dUTP transport via dCDP antiport, no gene assigned.
- DTTP [cytoplasm] + DCDP [mitochondrial matrix] -> DTTP [mitochondrial matrix] + DCDP [cytoplasm]. dTTP transport via dCDP antiport, no gene assigned.
- DCTP [cytoplasm] + DCDP [mitochondrial matrix] -> DCTP [mitochondrial matrix] + DCDP [cytoplasm]. dCTP transport via dCDP antiport, no gene assigned.
- DGTP [cytoplasm] + DCDP [mitochondrial matrix] -> DGTP [mitochondrial matrix] + DCDP [cytoplasm]. dGTP transport via dCDP antiport, no gene assigned.
- DTDP [cytoplasm] + DUDP [mitochondrial matrix] -> DTDP [mitochondrial matrix] + DUDP [cytoplasm]. dTDP transport via dUDP antiport, no gene assigned.
- DTDP [mitochondrial matrix] + DUDP [cytoplasm] -> DTDP [cytoplasm] + DUDP [mitochondrial matrix]. dUDP transport via dTDP antiport, no gene assigned.
- DUTP [cytoplasm] + DUDP [mitochondrial matrix] -> DUTP [mitochondrial matrix] + DUDP [cytoplasm]. dUTP transport via dUDP antiport, no gene assigned.
- DTTP [cytoplasm] + DUDP [mitochondrial matrix] -> DTTP [mitochondrial matrix] + DUDP [cytoplasm]. dTTP transport via dUDP antiport, no gene assigned.
- DATP [cytoplasm] + DUDP [mitochondrial matrix] -> DATP [mitochondrial matrix] + DUDP [cytoplasm]. dATP transport via dUDP antiport, no gene assigned.
- DCTP [cytoplasm] + DUDP [mitochondrial matrix] -> DCTP [mitochondrial matrix] + DUDP [cytoplasm]. dCTP transport via dUDP antiport, no gene assigned.
- DGTP [cytoplasm] + DUDP [mitochondrial matrix] -> DGTP [mitochondrial matrix] + DUDP [cytoplasm]. dGTP transport via dUDP antiport, no gene assigned.
- DTDP [mitochondrial matrix] + DUTP [cytoplasm] -> DTDP [cytoplasm] + DUTP [mitochondrial matrix]. dUTP transport via dTDP antiport, no gene assigned.
- DTDP [mitochondrial matrix] + DTTP [cytoplasm] -> DTDP [cytoplasm] + DTTP [mitochondrial matrix]. dTTP transport via dTDP antiport, no gene assigned.
- DATP [cytoplasm] + DTDP [mitochondrial matrix] -> DATP [mitochondrial matrix] + DTDP [cytoplasm]. dATP transport via dTDP antiport, no gene assigned.
- DGTP [cytoplasm] + DTDP [mitochondrial matrix] -> DGTP [mitochondrial matrix] + DTDP [cytoplasm]. dGTP transport via dTDP antiport, no gene assigned.
- DADP [mitochondrial matrix] + DUTP [cytoplasm] -> DADP [cytoplasm] + DUTP [mitochondrial matrix]. dUTP transport via dADP antiport, no gene assigned.
- DADP [mitochondrial matrix] + DTTP [cytoplasm] -> DADP [cytoplasm] + DTTP [mitochondrial matrix]. dTTP transport via dADP antiport, no gene assigned.
- DADP [mitochondrial matrix] + DCTP [cytoplasm] -> DADP [cytoplasm] + DCTP [mitochondrial matrix]. dCTP transport via dADP antiport, no gene assigned.
- DADP [mitochondrial matrix] + DGTP [cytoplasm] -> DADP [cytoplasm] + DGTP [mitochondrial matrix]. dGTP transport via dADP antiport, no gene assigned.
- DATP [cytoplasm] + DADP [mitochondrial matrix] -> DATP [mitochondrial matrix] + DADP [cytoplasm]. dATP transport via dADP antiport, no gene assigned.

Subsystem: Transport, Mitochondrial